KBase model GCF_001028645.1: Glycerolipid metabolism
Organism: Staphylococcus capitis subsp. capitis
3 reactions and 4 genes.
The model file names no subsystems; reactions are grouped by the subsystem or pathway that their identifiers have in BiGG, VMH, KEGG or MetaCyc, so a group may be only a fragment of its pathway.

- ATP + Glycerol ⇌ ADP + H+ + Glycerol-3-phosphate in the cytosol. ATP:glycerol 3-phosphotransferase (EC 2.7.1.30), encoded by ayp1020_RS02980.
- NAD + Glycerol ⇌ NADH + H+ + D-Glyceraldehyde in the cytosol. Glycerol:NAD+ oxidoreductase (EC 1.1.1.-, 1.1.1.1, 1.1.1.21), encoded by ayp1020_RS09665.
- H2O + NAD + D-Glyceraldehyde → NADH + 2 H+ + Glycerate in the cytosol. D-Glyceraldehyde:NAD+ oxidoreductase (EC 1.2.1.3), encoded by ayp1020_RS06415 and ayp1020_RS05870.

Genes: ayp1020_RS02980, ayp1020_RS09665, ayp1020_RS06415, ayp1020_RS05870